Path2Models BMID000000142493: Propanoate metabolism
Organism: Cardinium endosymbiont cEper1 of Encarsia pergandiella
3 reactions and 5 genes.
The model assigns no subsystems; reactions are grouped by the KEGG pathway of their KEGG reaction, so a group may be only a fragment of its pathway. Arrows are two-way because the pipeline did not curate directions.

reaction | equation | compartment | EC | gene rule | PMID
MNXR358_i: Acetyl-CoA:carbon-dioxide ligase (ADP-forming) | H(+) + malonyl-CoA(5-) + ADP + phosphate ⇌ acetyl-CoA(4-) + ATP + bicarbonate | intracellular | 6.4.1.2 | CAHE_0012 or CAHE_0082 or CAHE_0421 or CAHE_0422 | -
MNXR5630_i: Propionyladenylate:CoA propionyltransferase | H(+) + AMP + propionyl-CoA(4-) ⇌ CoA + propanoyl-AMP(1-) | intracellular | 6.2.1.1, 6.2.1.17 | CAHE_0765 | -
MNXR5887_i: ATP:propanoate adenylyltransferase | H(+) + ATP + propionate ⇌ diphosphate(3-) + propanoyl-AMP(1-) | intracellular | 2.8.3.1, 6.2.1.1, 6.2.1.17 | CAHE_0765 | -

Genes: CAHE_0012, CAHE_0082, CAHE_0421, CAHE_0422, CAHE_0765